Cardiolipin Biosynthesis CL(i-13:0/i-24:0/i-16:0/i-16:0) (SMP0060691, PW061641)

Organism: Homo sapiens
Category: Disease

Description:
Cardiolipin (CL) is an important component of the inner mitochondrial membrane where it constitutes about 20% of the total lipid composition. It is essential for the optimal function of numerous enzymes that are involved in mitochondrial energy metabolism. (Wikipedia) Cardiolipin biosynthesis occurs mainly in the mitochondria, but there also exists an alternative synthesis route for CDP-diacylglycerol that takes place in the endoplasmic reticulum. This second route may supplement this pathway. All membrane-localized enzymes are coloured dark green in the image. First, dihydroxyacetone phosphate (or glycerone phosphate) from glycolysis is used by the cytosolic enzyme glycerol-3-phosphate dehydrogenase [NAD(+)] to synthesize sn-glycerol 3-phosphate. Second, the mitochondrial outer membrane enzyme glycerol-3-phosphate acyltransferase esterifies an acyl-group to the sn-1 position of sn-glycerol 3-phosphate to form 1-acyl-sn-glycerol 3-phosphate (lysophosphatidic acid or LPA). Third, the enzyme 1-acyl-sn-glycerol-3-phosphate acyltransferase converts LPA into phosphatidic acid (PA or 1,2-diacyl-sn-glycerol 3-phosphate) by esterifying an acyl-group to the sn-2 position of the glycerol backbone. PA is then transferred to the inner mitochondrial membrane to continue cardiolipin synthesis. Fourth, magnesium-dependent phosphatidate cytidylyltransferase catalyzes the conversion of PA into CDP-diacylglycerol. Fifth, CDP-diacylglycerol--glycerol-3-phosphate 3-phosphatidyltransferase synthesizes phosphatidylglycerophosphate (PGP). Sixth, phosphatidylglycerophosphatase and protein-tyrosine phosphatase dephosphorylates PGP to form phosphatidylglycerol (PG). Last, cardiolipin synthase catalyzes the synthesis of cardiolipin by transferring a phosphatidyl group from a second CDP-diacylglycerol to PG. It requires a divalent metal cation cofactor. Newly synthesized cardiolipins undergo remodeling, a process carried out by the enzyme tafazzin. A mutated tafazzin gene disrupts this post-synthetic remodeling and causes Barth syndrome (BTHS), an X-linked human disease (PMID: 16973164). BTHS patients seem to lack acyl specificity and consequently, many potential cardiolipin species can exist (PMID: 16226238).

Reactions and transport:
1. NADH + Dihydroxyacetone phosphate + Hydrogen Ion => NAD + Glycerol 3-phosphate; enzyme: Glycerol-3-phosphate dehydrogenase [NAD(+)], cytoplasmic (GPD1)
2. Isotridecanoyl-CoA + Glycerol 3-phosphate => Coenzyme A + LPA(i-13:0/0:0); enzyme: Glycerol-3-phosphate acyltransferase 1, mitochondrial (GPAM)
3. Isotetracosanoyl-CoA + LPA(i-13:0/0:0) => Coenzyme A + PA(i-13:0/i-24:0); enzyme: 1-acyl-sn-glycerol-3-phosphate acyltransferase epsilon (AGPAT5)
4. Cytidine triphosphate + PA(i-13:0/i-24:0) => CDP-DG(i-13:0/i-24:0) + Pyrophosphate; enzyme: Phosphatidate cytidylyltransferase 2 (CDS2); EC 2.7.7.41
5. CDP-DG(i-13:0/i-24:0) + Glycerol 3-phosphate => Cytidine monophosphate + PGP(i-13:0/i-24:0); enzyme: CDP-diacylglycerol--glycerol-3-phosphate 3-phosphatidyltransferase, mitochondrial (PGS1); EC 2.7.8.5
6. Water + PGP(i-13:0/i-24:0) => PG(i-13:0/i-24:0) + Phosphate; enzyme: Phosphatidylglycerophosphatase and protein-tyrosine phosphatase 1 (PTPMT1)
7. CDP-DG(i-16:0/i-16:0) + PG(i-13:0/i-24:0) => Cytidine monophosphate + CL(i-13:0/i-24:0/i-16:0/i-16:0); enzyme: Cardiolipin synthase (CRLS1)

Linked pathways:
Glycolysis via Dihydroxyacetone phosphate

Proteins:
Phosphatidate cytidylyltransferase 2 (CDS2, O95674); Cardiolipin synthase (CRLS1, Q9UJA2); CDP-diacylglycerol--glycerol-3-phosphate 3-phosphatidyltransferase, mitochondrial (PGS1, Q32NB8); Glycerol-3-phosphate acyltransferase 1, mitochondrial (GPAM, Q9HCL2); Glycerol-3-phosphate dehydrogenase [NAD(+)], cytoplasmic (GPD1, P21695); Phosphatidylglycerophosphatase and protein-tyrosine phosphatase 1 (PTPMT1, Q8WUK0); 1-acyl-sn-glycerol-3-phosphate acyltransferase epsilon (AGPAT5, Q9NUQ2)

Metabolites:
CDP-DG(i-13:0/i-24:0); CDP-DG(i-16:0/i-16:0); CL(i-13:0/i-24:0/i-16:0/i-16:0); Coenzyme A; Cytidine monophosphate; Cytidine triphosphate; Dihydroxyacetone phosphate; Glycerol 3-phosphate; Hydrogen Ion; Isotetracosanoyl-CoA; Isotridecanoyl-CoA; LPA(i-13:0/0:0); NAD; NADH; PA(i-13:0/i-24:0); PG(i-13:0/i-24:0); PGP(i-13:0/i-24:0); Phosphate; Pyrophosphate; Water

References:
PMID 16678169, PMID 21173190, PMID 22409430, PMID 18238778, PMID 16460752, PMID 24549054, PMID 7772607, PMID 14702039, PMID 17974005